Streptomycin biosynthesis in Salmonella enterica subsp. enterica serovar Typhimurium str. LT2
Subsystem of Salmonella typhimurium LT2 (ModelSEED/ProjectNotebooks), a genome-scale metabolic model of Salmonella enterica subsp. enterica serovar Typhimurium str. LT2. It holds 7 reactions and 8 genes.
The model file names no subsystems; reactions are grouped by the subsystem or pathway that their identifiers have in BiGG, VMH, KEGG or MetaCyc, so a group may be only a fragment of its pathway.

1. 1D-myo-Inositol 3-phosphate phosphahydrolase, EC 3.1.3.25
   H2O + Inositol 3-phosphate → L-Inositol + Phosphate + H+  (cytosol)
   Genes: peg_2460

2. myo-Inositol:NAD+ 2-oxidoreductase, EC 1.1.1.18
   L-Inositol + NAD ⇌ NADH + 2-Inosose + H+  (cytosol)
   Genes: peg_4262

3. dTTP:alpha-D-glucose-1-phosphate thymidylyltransferase, EC 2.7.7.24
   TTP + Glucose-1-phosphate ⇌ dTDPglucose + PPi  (cytosol)
   Genes: peg_2020

4. dTDPglucose 4,6-hydro-lyase, EC 4.2.1.46
   dTDPglucose → H2O + dTDP-4-oxo-6-deoxy-D-glucose  (cytosol)
   Genes: peg_2022 or peg_3786

5. dTDP-4-dehydro-6-deoxy-D-glucose 3,5-epimerase, EC 5.1.3.13
   dTDP-4-oxo-6-deoxy-D-glucose ⇌ dTDP-4-oxo-L-rhamnose  (cytosol)
   Genes: peg_2019

6. dTDP-6-deoxy-L-mannose:NADP+ 4-oxidoreductase, EC 1.1.1.133
   dTDP-rhamnose + NADP ⇌ NADPH + dTDP-4-oxo-L-rhamnose + H+  (cytosol)
   Genes: peg_2021

7. ATP:D-glucose 6-phosphotransferase, EC 2.7.1.1, 2.7.1.2
   ATP + D-Glucose ⇌ D-glucose-6-phosphate + ADP  (cytosol)
   Genes: peg_2325

Genes: peg_4262, peg_2460, peg_2020, peg_2022, peg_3786, peg_2325, peg_2019, peg_2021